Alcanivorax-pacificus (paromita98/RECONSTRUCTION-OF-GENOME-SCALE-METABOLIC-MODEL): chitin degradation to ethanol
Organism: Isoalcanivorax pacificus
6 reactions and 7 genes.

- H+ + Oxaloacetate -> CO2 + Pyruvate in the cytosol. oxaloacetate carboxy-lyase (pyruvate-forming) (EC 4.1.1.112, 4.1.1.3, 7.2.4.2), encoded by (NZ_CP004387_1_1573283_1575043 and NZ_CP004387_1_1575057_1576295) or NZ_CP004387_1_344414_345616.
- ATP + CoA + Acetate -> PPi + H+ + AMP + Acetyl-CoA in the cytosol. Acetate:CoA ligase (AMP-forming) (EC 6.2.1.1), encoded by NZ_CP004387_1_3467316_3469235 or NZ_CP004387_1_3580143_3582077.
- H2O + Glyoxalate + Acetyl-CoA -> H+ + CoA + L-Malate in the cytosol. acetyl-CoA:glyoxylate C-acetyltransferase (thioester-hydrolysing, carboxymethyl-forming) (EC 2.3.3.9, 4.1.3.2), encoded by NZ_CP004387_1_1977251_1979410.
- NAD + L-Malate -> CO2 + Pyruvate + NADH in the cytosol. (S)-malate:NAD+ oxidoreductase (decarboxylating) (EC 1.1.1.38), encoded by NZ_CP004387_1_344456_345619.
- ATP + Acetate -> PPi + Acetyl adenylate in the cytosol. ATP:acetate adenylyltransferase (EC 6.2.1.1), encoded by NZ_CP004387_1_3467316_3469235 or NZ_CP004387_1_3580143_3582077.
- CoA + Acetyl adenylate -> H+ + AMP + Acetyl-CoA in the cytosol. acetyl adenylate:CoA acetyltransferase (EC 6.2.1.1), encoded by NZ_CP004387_1_3467316_3469235 or NZ_CP004387_1_3580143_3582077.